Phenylalanine metabolism in Lactobacillus paracasei subsp paracasei Lpp225
Subsystem of AGORA2 Lactobacillus paracasei subsp paracasei Lpp225, a genome-scale metabolic model of Lactobacillus paracasei subsp paracasei Lpp225, version 2.01. It holds 8 reactions and 11 genes.
Reactions are grouped by the subsystem they have in other AGORA2 strains.

reaction | equation | compartment | EC | gene rule | PMID
DDPA: 3-deoxy-D-arabino-heptulosonate 7-phosphate synthetase | D-Erythrose 4-phosphate + H2O + Phosphoenolpyruvate => 2-Dehydro-3-deoxy-D-arabino-heptonate 7-phosphate + phosphate | cytoplasm | 4.1.2.15 | - | -
DHQS: 3-dehydroquinate synthase | 2-Dehydro-3-deoxy-D-arabino-heptonate 7-phosphate => 3-Dehydroquinate + phosphate | cytoplasm | 4.2.3.4 | - | -
DHQTi: 3-dehydroquinate dehydratase, irreversible | 3-Dehydroquinate => 3-Dehydroshikimate + H2O | cytoplasm | 4.2.1.10 | - | -
SHK3Dr: shikimate dehydrogenase | 3-Dehydroshikimate + H+ + NADPH <=> NADP+ + Shikimate | cytoplasm | 1.1.1.25 | WP_003573689.1 or LPP225_RS11050 or LPP225_RS11060 or WP_003573692.1 | -
LARGNAT: L-arogenate:2-oxoglutarate aminotransferase | L-Arogenate + Oxaloacetate <=> L-aspartate + Prephenate | cytoplasm | 2.6.1.57 | 1256225.3.101_17_20.peg or 1256225.3.101_17_20.peg or 1256225.3.1676_18.peg or 1256225.3.2388_21.peg or 1256225.3.2955_18.peg or 1256225.3.40_21.peg or 1256225.3.91_20.peg | -
PADCL: phenylacrylic acid decarboxylase | trans-4-coumarate + H+ <=> 4-Vinylphenol + CO2 | cytoplasm | - | WP_003568058.1 | -
PHETA1: Phenylalanine Transaminase | 2-Oxoglutarate + L-phenylalanine <=> L-glutamate + keto-phenylpyruvate | cytoplasm | 2.6.1.1, 2.6.1.42, 2.6.1.5, 2.6.1.57, 2.6.1.58, 2.6.1.9 | 1256225.3.101_17_20.peg or 1256225.3.101_17_20.peg or 1256225.3.1676_18.peg or 1256225.3.2388_21.peg or 1256225.3.2955_18.peg or 1256225.3.40_21.peg or 1256225.3.91_20.peg | -
PHPDC: Phenylpyruvate decarboxylase | H+ + keto-phenylpyruvate => CO2 + phenylacetaldehyde | cytoplasm | - | WP_003568058.1 | -

Genes: 1256225.3.101_17_20.peg, 1256225.3.1676_18.peg, 1256225.3.2388_21.peg, 1256225.3.2955_18.peg, 1256225.3.40_21.peg, 1256225.3.91_20.peg, WP_003568058.1, WP_003573689.1, LPP225_RS11050, LPP225_RS11060, WP_003573692.1